A KEGG organism pathway
Organism: Streptomyces sp. ICC1 (Prokaryotes > Bacteria > Actinomycetota > Streptomyces)
The steps and any description are KEGG's general ones. This genome's genes are matched to them by orthology.
Only part of this genome's gene assignments is listed here.

Reaction sequence 1
1. Dimethylallyl diphosphate + Isopentenyl diphosphate => Geranyl diphosphate. Dimethylallyl diphosphate + Isopentenyl diphosphate <=> Diphosphate + Geranyl diphosphate (R01658, EC 2.5.1.1). Catalysed by geranylgeranyl diphosphate synthase, type I: DRB96_21270, DRB96_34330.
2. Geranyl diphosphate + Isopentenyl diphosphate => trans,trans-Farnesyl diphosphate. Geranyl diphosphate + Isopentenyl diphosphate <=> Diphosphate + trans,trans-Farnesyl diphosphate (R02003, EC 2.5.1.10). Catalysed by geranylgeranyl diphosphate synthase, type I: DRB96_21270, DRB96_34330.
3. trans,trans-Farnesyl diphosphate + Isopentenyl diphosphate => Geranylgeranyl diphosphate. trans,trans-Farnesyl diphosphate + Isopentenyl diphosphate <=> Diphosphate + Geranylgeranyl diphosphate (R02061, EC 2.5.1.29). Catalysed by geranylgeranyl diphosphate synthase, type I: DRB96_21270, DRB96_34330.

Further reactions
- Acetyl-CoA <=> Acetoacetyl-CoA. 2 Acetyl-CoA <=> CoA + Acetoacetyl-CoA (R00238, EC 2.3.1.9). Catalysed by acetyl-CoA C-acetyltransferase: DRB96_22195.
- D-Glyceraldehyde 3-phosphate + Pyruvate <=> 1-Deoxy-D-xylulose 5-phosphate. Pyruvate + D-Glyceraldehyde 3-phosphate <=> 1-Deoxy-D-xylulose 5-phosphate + CO2 (R05636, EC 2.2.1.7). Catalysed by 1-deoxy-D-xylulose-5-phosphate synthase: dxs (DRB96_05815), dxs (DRB96_19980).
- 2-C-Methyl-D-erythritol 4-phosphate => 4-(Cytidine 5'-diphospho)-2-C-methyl-D-erythritol. 2-C-Methyl-D-erythritol 4-phosphate + CTP <=> 4-(Cytidine 5'-diphospho)-2-C-methyl-D-erythritol + Diphosphate (R05633, EC 2.7.7.60). Catalysed by 2-C-methyl-D-erythritol 4-phosphate cytidylyltransferase: DRB96_34430.
- 4-(Cytidine 5'-diphospho)-2-C-methyl-D-erythritol => 2-Phospho-4-(cytidine 5'-diphospho)-2-C-methyl-D-erythritol. 4-(Cytidine 5'-diphospho)-2-C-methyl-D-erythritol + ATP <=> 2-Phospho-4-(cytidine 5'-diphospho)-2-C-methyl-D-erythritol + ADP (R05634, EC 2.7.1.148). Catalysed by 4-diphosphocytidyl-2-C-methyl-D-erythritol kinase: DRB96_35195.
- trans,trans-Farnesyl diphosphate => di-trans,poly-cis-Undecaprenyl diphosphate. trans,trans-Farnesyl diphosphate + 8 Isopentenyl diphosphate <=> di-trans,poly-cis-Undecaprenyl diphosphate + 8 Diphosphate (R06447, EC 2.5.1.31). Catalysed by undecaprenyl diphosphate synthase: uppS (DRB96_01600).

The pathway described above: Terpenoid backbone biosynthesis - Streptomyces sp. ICC1
KEGG pathway stii00900
Class: Metabolism > Metabolism of terpenoids and polyketides

Modules complete in this genome
- C5 isoprenoid biosynthesis, non-mevalonate pathway (M00096)
